Path2Models BMID000000141688: Fructose and mannose metabolism
Organism: Mus musculus
24 reactions and 68 genes.
The model assigns no subsystems; reactions are grouped by the KEGG pathway of their KEGG reaction, so a group may be only a fragment of its pathway. Arrows are two-way because the pipeline did not curate directions.

- D-fructofuranose 1,6-bisphosphate(4-) <=> D-glyceraldehyde 3-phosphate + glycerone phosphate in the intracellular. D-fructose-1,6-bisphosphate D-glyceraldehyde-3-phosphate-lyase (glycerone-phosphate-forming) (EC 4.1.2.13), encoded by Aldoa or Aldoc or Aldob or Aldoart1 or MetaCyc_MGI_2447811_MONOMER or MetaCyc_MGI_1931052_MONOMER or MetaCyc_MGI_101863_MONOMER or MetaCyc_MGI_87994_MONOMER or MetaCyc_MGI_87995_MONOMER.
- glycerone phosphate <=> D-glyceraldehyde 3-phosphate in the intracellular. D-glyceraldehyde-3-phosphate aldose-ketose-isomerase (EC 5.3.1.1), encoded by Tpi1 or MetaCyc_MGI_98797_MONOMER.
- H(+) + ADP + D-glyceraldehyde 3-phosphate <=> ATP + D-glyceraldehyde in the intracellular. ATP:D-glyceraldehyde 3-phosphotransferase (EC 2.7.1.28), no gene assigned.
- D-glyceraldehyde + glycerone phosphate <=> D-fructofuranose 1-phosphate(2-) in the intracellular. D-Fructose 1-phosphate D-glyceraldehyde-3-phosphate-lyase (EC 4.1.2.13), encoded by Aldoa or Aldoc or Aldob or Aldoart1 or MetaCyc_MGI_1931052_MONOMER or MetaCyc_MGI_101863_MONOMER or MetaCyc_MGI_87994_MONOMER or MetaCyc_MGI_87995_MONOMER.
- H(+) + ADP + D-fructofuranose 1-phosphate(2-) <=> beta-D-fructofuranose + ATP in the intracellular. ATP:D-fructose 1-phosphotransferase (EC 2.7.1.3), encoded by Khk or MetaCyc_MGI_1096353_MONOMER.
- H(+) + NADH(2-) + beta-D-fructofuranose <=> D-glucitol + NAD(+) in the intracellular. D-Glucitol:NAD+ 2-oxidoreductase (EC 1.1.1.12, 1.1.1.14, 1.1.1.15, 1.1.1.9), encoded by Sord.
- H(+) + NADPH + alpha-D-glucose <=> D-glucitol + NADP(+) in the intracellular. D-Glucitol:NADP+ 1-oxidoreductase (EC 1.1.1.21), encoded by Akr1b1 or Akr1b7 or Akr1b8 or Akr1b10.
- H(+) + GDP-4-dehydro-6-deoxy-alpha-D-mannose(2-) + NADPH <=> GDP-beta-L-fucose(2-) + NADP(+) in the intracellular. GDP-L-fucose:NADP+ 4-oxidoreductase (3,5-epimerizing) (EC 1.1.1.271), encoded by Gfus or MetaCyc_MGI_98857_MONOMER.
- H(+) + beta-L-fucose 1-phosphate(2-) + GTP <=> diphosphate(3-) + GDP-beta-L-fucose(2-) in the intracellular. GTP:beta-L-fucose-1-phosphate guanylyltransferase (EC 2.7.7.30), encoded by Fpgt or MetaCyc_MGI_1922790_MONOMER.
- H(+) + GTP + alpha-D-mannose 1-phosphate(2-) <=> diphosphate(3-) + GDP-alpha-D-mannose in the intracellular. GTP:alpha-D-mannose-1-phosphate guanylyltransferase (EC 2.7.7.13), encoded by Gmppb or Gmppa or MetaCyc_MGI_1916330_MONOMER or MetaCyc_MGI_2660880_MONOMER.
- H2O + GDP-4-dehydro-6-deoxy-alpha-D-mannose(2-) <=> GDP-alpha-D-mannose in the intracellular. GDP-mannose 4,6-hydro-lyase (GDP-4-dehydro-6-deoxy-D-mannose-forming) (EC 4.2.1.47), encoded by Gmds or MetaCyc_MGI_1891112_MONOMER.
- H(+) + GDP-alpha-D-mannose + phosphate <=> H(+) + GDP(2-) + alpha-D-mannose 1-phosphate(2-) in the intracellular. GDP:D-mannose-1-phosphate guanylyltransferase (EC 2.7.7.22), encoded by Gmppb or Gmppa or MetaCyc_MGI_2660880_MONOMER or MetaCyc_MGI_1916330_MONOMER.
- alpha-D-mannose 1-phosphate(2-) <=> D-mannopyranose 6-phosphate(2-) in the intracellular. D-mannose 6-phosphate 1,6-phosphomutase (EC 5.4.2.8), encoded by Pmm1 or Pmm2 or MetaCyc_MGI_1859214_MONOMER or MetaCyc_MGI_1353418_MONOMER.
- H(+) + D-mannopyranose 6-phosphate(2-) + ADP <=> D-mannopyranose + ATP in the intracellular. ATP:D-mannose 6-phosphotransferase (EC 2.7.1.1, 2.7.1.7), encoded by Hk1 or Hk2 or Hk3 or Hkdc1 or MetaCyc_MGI_2384910_MONOMER or MetaCyc_MGI_2670962_MONOMER or MetaCyc_MGI_96103_MONOMER or MetaCyc_MGI_1315197_MONOMER.
- 2 H(+) + D-mannopyranose 6-phosphate(2-) + Protein histidine <=> D-mannopyranose + Protein N(pi)-phospho-L-histidine in the intracellular. Protein-N(pai)-phosphohistidine:sugar N(pai)-phosphotransferase (EC 2.7.1.69), encoded by Hk1 or Hk2 or Hk3 or Hkdc1.
- 2 H(+) + Protein histidine + D-fructofuranose 1-phosphate(2-) <=> beta-D-fructofuranose + Protein N(pi)-phospho-L-histidine in the intracellular. Protein-N(pai)-phosphohistidine:sugar N(pai)-phosphotransferase (EC 2.7.1.69), encoded by Khk.
- H2O + beta-D-fructofuranose 2-phosphate(2-) <=> beta-D-fructofuranose + phosphate in the intracellular. D-Fructose 2-phosphate phosphatase (EC 3.1.3.-), encoded by Mtmr6 or Mtmr1 or Mtmr7 or Phpt1 or Mtmr2.
- H(+) + ADP + beta-D-fructofuranose 6-phosphate(2-) <=> beta-D-fructofuranose + ATP in the intracellular. ATP:D-fructose 6-phosphotransferase (EC 2.7.1.1, 2.7.1.4), encoded by Hk1 or Hk2 or Hk3 or Hkdc1 or MetaCyc_MGI_96103_MONOMER.
- beta-D-fructofuranose 6-phosphate(2-) <=> D-mannopyranose 6-phosphate(2-) in the intracellular. D-mannose-6-phosphate aldose-ketose-isomerase (EC 5.3.1.8), encoded by Mpi or MetaCyc_MGI_97075_MONOMER.
- H(+) + D-fructofuranose 1,6-bisphosphate(4-) + ADP <=> ATP + beta-D-fructofuranose 6-phosphate(2-) in the intracellular. ATP:D-fructose-6-phosphate 1-phosphotransferase (EC 2.7.1.11), encoded by Pfkl or Pfkm or Pfkp or Fbp2 or Fbp1 or MetaCyc_6_phosphofructokinase_monomer.
- H2O + D-fructofuranose 1,6-bisphosphate(4-) <=> beta-D-fructofuranose 6-phosphate(2-) + phosphate in the intracellular. D-Fructose-1,6-bisphosphate 1-phosphohydrolase (EC 3.1.3.11), encoded by Fbp2 or Fbp1 or Pfkl or Pfkm or Pfkp or MetaCyc_MGI_1330236_MONOMER or MetaCyc_MGI_95492_MONOMER or MetaCyc_MGI_95491_MONOMER.
- H2O + beta-D-fructofuranose 2,6-bisphosphate(4-) <=> beta-D-fructofuranose 6-phosphate(2-) + phosphate in the intracellular. beta-D-fructose-2,6-bisphosphate 2-phosphohydrolase (EC 3.1.3.25, 3.1.3.46), encoded by Pfkfb3 or Pfkfb1 or Pfkfb2 or Pfkfb4 or Tigar or MetaCyc_MGI_2442752_MONOMER or MetaCyc_MGI_2181202_MONOMER or MetaCyc_MGI_107816_MONOMER or MetaCyc_MGI_2687284_MONOMER or MetaCyc_MGI_107815_MONOMER.
- H(+) + beta-D-fructofuranose 2,6-bisphosphate(4-) + ADP <=> ATP + beta-D-fructofuranose 6-phosphate(2-) in the intracellular. ATP:D-fructose-6-phosphate 2-phosphotransferase (EC 2.7.1.105, 2.7.1.11), encoded by MetaCyc_MGI_107816_MONOMER or MetaCyc_MGI_2687284_MONOMER or MetaCyc_MGI_107815_MONOMER.
- H(+) + beta-L-fucose 1-phosphate(2-) + ADP <=> ATP + L-fucose in the intracellular. ATP:6-deoxy-L-galactose 1-phosphotransferase (EC 2.7.1.52), encoded by Fcsk or MetaCyc_MGI_1916071_MONOMER.

Genes: Aldoa, Aldoc, Aldob, Aldoart1, MetaCyc_MGI_2447811_MONOMER, MetaCyc_MGI_1931052_MONOMER, MetaCyc_MGI_101863_MONOMER, MetaCyc_MGI_87994_MONOMER, MetaCyc_MGI_87995_MONOMER, Tpi1, MetaCyc_MGI_98797_MONOMER, Pfkl, Pfkm, Pfkp, Fbp2, Fbp1, MetaCyc_6_phosphofructokinase_monomer, MetaCyc_MGI_1330236_MONOMER, MetaCyc_MGI_95492_MONOMER, MetaCyc_MGI_95491_MONOMER, Akr1b1, Akr1b7, Akr1b8, Akr1b10, Sord, Khk, MetaCyc_MGI_1096353_MONOMER, Mtmr6, Mtmr1, Mtmr7, Phpt1, Mtmr2, Hk1, Hk2, Hk3, Hkdc1, MetaCyc_MGI_2384910_MONOMER, MetaCyc_MGI_2670962_MONOMER, MetaCyc_MGI_96103_MONOMER, MetaCyc_MGI_1315197_MONOMER, Pfkfb3, Pfkfb1, Pfkfb2, Pfkfb4, Tigar, MetaCyc_MGI_2442752_MONOMER, MetaCyc_MGI_2181202_MONOMER, MetaCyc_MGI_107816_MONOMER, MetaCyc_MGI_2687284_MONOMER, MetaCyc_MGI_107815_MONOMER, Mpi, MetaCyc_MGI_97075_MONOMER, Pmm1, Pmm2, MetaCyc_MGI_1859214_MONOMER, MetaCyc_MGI_1353418_MONOMER, Fpgt, MetaCyc_MGI_1922790_MONOMER, Gfus, MetaCyc_MGI_98857_MONOMER, Gmds, MetaCyc_MGI_1891112_MONOMER, Gmppb, Gmppa, MetaCyc_MGI_1916330_MONOMER, MetaCyc_MGI_2660880_MONOMER, Fcsk, MetaCyc_MGI_1916071_MONOMER